One subsystem of iCZ870_CGXII (zhangxinyuya/ecCZ870), a genome-scale metabolic model of an organism or community that the file does not name: 5 reactions and 3 genes.
The model file names no subsystems; reactions are grouped by the subsystem or pathway that their identifiers have in BiGG, VMH, KEGG or MetaCyc, so a group may be only a fragment of its pathway.

reaction | equation | compartment | EC | gene rule | PMID
L-Phenylalanine:oxygen 2-oxidoreductase (decarboxylating) | O2 + L-Phenylalanine → H2O + CO2 + 2-Phenylacetamide | cytosol | 1.11.1.21 | - | -
2-phenylacetamide amidohydrolase | H2O + H+ + 2-Phenylacetamide ⇌ NH3 + PACT | cytosol | 3.5.1.4 | CEY17_RS14220 | -
L-Phenylalanine:2-oxoglutarate aminotransferase | 2-Oxoglutarate + L-Phenylalanine ⇌ L-Glutamate + Phenylpyruvate | cytosol | 2.6.1.1 | hisC [CEY17_RS01305] | -
Phenylpyruvate:oxygen oxidoreductase (hydroxylating,decarboxylating) | O2 + Phenylpyruvate → CO2 + 2-Hydroxyphenylacetate | cytosol | 1.13.11.27 | - | -
Succinyl-CoA:acetyl-CoA C-acyltransferase | Acetyl-CoA + Succinyl-CoA ⇌ CoA + 3-Oxoadipyl-CoA | cytosol | 2.3.1.16 | CEY17_RS11740 | -

Genes: hisC, CEY17_RS11740, CEY17_RS14220

Subsystem: Phenylalanine metabolism